One subsystem of AGORA 1.03 Tannerella forsythia ATCC 43037, a genome-scale metabolic model of Tannerella forsythia ATCC 43037: 12 reactions and 14 genes.

reaction | equation | compartment | EC | gene rule | PMID
D-Fructose 1-Phosphate D-Glyceraldehyde-3-Phosphate-Lyase | D-Fructose 1-phosphate <-> Dihydroxyacetone phosphate + D-Glyceraldehyde | cytosol | 4.1.2.13 | g.26084.CDS.2378 | -
Rhamnulose-1-phosphate aldolase | L-Rhamnulose 1-phosphate <-> Dihydroxyacetone phosphate + (S)-lactaldehyde | cytosol | 4.1.2.19 | g.26084.CDS.527 | -
L-fucose isomerase | L-fucose <-> L-fuculose | cytosol | 5.3.1.3 | g.26084.CDS.755 | -
mannose-1-phosphate guanylyltransferase | GTP + H+ + D-Mannose 1-phosphate -> GDP-alpha-D-mannose(2-) + Diphosphate | cytosol | 2.7.7.13 | g.26084.CDS.2100 or g.26084.CDS.2100 | -
GDP-D-Mannose Dehydratase | GDP-alpha-D-mannose(2-) -> GDP-4-dehydro-6-deoxy-alpha-D-mannose(2-) + H2O | cytosol | 4.2.1.47 | g.26084.CDS.2201 | -
GDP-L-Fucose Synthase | GDP-4-dehydro-6-deoxy-alpha-D-mannose(2-) + H+ + NADPH -> GDP-L-fucose(2-) + NADP+ | cytosol | 1.1.1.271 | g.26084.CDS.2203 | -
Phosphomannomutase | D-Mannose 1-phosphate <-> D-Mannose 6-phosphate | cytosol | 5.4.2.8 | g.26084.CDS.1275 | -
Mannose-6-Phosphate Isomerase | D-Mannose 6-phosphate <-> D-Fructose 6-phosphate | cytosol | 5.3.1.8 | g.26084.CDS.261 or g.26084.CDS.916 | -
L-rhamnose isomerase | L-Rhamnose <-> L-Rhamnulose | cytosol | 5.3.1.14 | g.26084.CDS.780 or g.26084.CDS.780 | -
rhamnulokinase | ATP + L-Rhamnulose -> ADP + H+ + L-Rhamnulose 1-phosphate | cytosol | 2.7.1.5 | g.26084.CDS.666 | -
xylose isomerase | D-glucose <-> D-Fructose | cytosol | 5.3.1.5 | g.26084.CDS.2586 or g.26084.CDS.2325 | -
Hexokinase (D-Fructose:ATP) | ATP + D-Fructose -> ADP + D-Fructose 6-phosphate + H+ | cytosol | 2.7.1.1, 2.7.1.4 | g.26084.CDS.46 | -

Subsystem: Fructose and mannose metabolism